One subsystem of KBase model GCF_000341395.1, a genome-scale metabolic model of Desulfocapsa sulfexigens DSM 10523: 8 reactions and 8 genes.
The model file names no subsystems; reactions are grouped by the subsystem or pathway that their identifiers have in BiGG, VMH, KEGG or MetaCyc, so a group may be only a fragment of its pathway.

1. pyridoxine 5'-phosphate synthase, EC 2.6.99.2
   1-deoxy-D-xylulose5-phosphate + 3-Amino-2-oxopropyl phosphate -> 2 H2O + Phosphate + H+ + Pyridoxine phosphate  (cytosol)
   Genes: UWK_RS13715

2. Pyridoxine 5-phosphate:oxygen oxidoreductase (deaminating), EC 1.4.3.5
   O2 + Pyridoxine phosphate -> Pyridoxal phosphate + H2O2  (cytosol)
   Genes: UWK_RS00810

3. D-erythrose 4-phosphate:NAD+ oxidoreductase, EC 1.2.1.72
   H2O + NAD + D-Erythrose4-phosphate -> NADH + 2 H+ + 4-Phosphoerythronate  (cytosol)
   Genes: UWK_RS08385 or UWK_RS08710

4. Pyridoxamine-5'-phosphate:oxygen oxidoreductase (deaminating), EC 1.4.3.5
   H2O + O2 + Pyridoxamine phosphate -> NH3 + Pyridoxal phosphate + H2O2  (cytosol)
   Genes: UWK_RS00810

5. NAD-dependent threonine 4-phosphate dehydrogenase, EC 1.1.1.262
   NAD + 4-(Phosphonooxy)-threonine <-> NADH + H+ + 2-Amino-3-oxo-4-phosphonooxybutyrate  (cytosol)
   Genes: UWK_RS16660

6. O-Phospho-4-hydroxy-L-threonine phospho-lyase (adding water), EC 4.2.3.1
   H2O + 4-(Phosphonooxy)-threonine -> Phosphate + 4-Hydroxy-L-threonine  (cytosol)
   Genes: UWK_RS00115 and UWK_RS06585

7. O-Phospho-4-hydroxy-L-threonine:2-oxoglutarate aminotransferase, EC 2.6.1.52
   2-Oxoglutarate + 4-(Phosphonooxy)-threonine <-> L-Glutamate + 2-Oxo-3-hydroxy-4-phosphobutanoate  (cytosol)
   Genes: UWK_RS14330

8. Pyridoxal 5-phosphate synthase
   L-Glutamine + Glyceraldehyde3-phosphate + D-Ribulose5-phosphate -> 3 H2O + Phosphate + Pyridoxal phosphate + L-Glutamate + H+  (cytosol)

Genes: UWK_RS13715, UWK_RS08385, UWK_RS08710, UWK_RS00810, UWK_RS16660, UWK_RS00115, UWK_RS06585, UWK_RS14330

Subsystem: Vitamin B6 metabolism